Pentose phosphate pathway - Thermococcus sp. P6
KEGG pathway thy00030
Organism: Thermococcus sp. P6 (Prokaryotes > Archaea > Methanobacteriota > Thermococcus)
Projected from a reference pathway through KEGG orthologs, so not all of it need apply to this organism.
Class: Metabolism > Carbohydrate metabolism

The pentose phosphate pathway is a process of glucose turnover that produces NADPH as reducing equivalents and pentoses as essential parts of nucleotides. There are two different phases in the pathway. One is irreversible oxidative phase in which glucose-6P is converted to ribulose-5P by oxidative decarboxylation, and NADPH is generated. The other is reversible non-oxidative phase in which phosphorylated sugars are interconverted to generate xylulose-5P, ribulose-5P, and ribose-5P. Phosphoribosyl pyrophosphate (PRPP) formed from ribose-5P is an activated compound used in the biosynthesis of histidine and purine/pyrimidine nucleotides. This pathway map also shows the Entner-Doudoroff pathway where 6-P-gluconate is dehydrated and then cleaved into pyruvate and glyceraldehyde-3P.

Pentose phosphate pathway, archaea, fructose-6P => ribose-5P (module M00580, complete in this genome)
(1) D-Fructose 6-phosphate <=> D-arabino-Hex-3-ulose 6-phosphate. D-arabino-Hex-3-ulose 6-phosphate <=> D-Fructose 6-phosphate (R05339, EC 5.3.1.27). Catalysed by 3-hexulose-6-phosphate synthase / 6-phospho-3-hexuloisomerase: A3L12_06325.
(2) D-arabino-Hex-3-ulose 6-phosphate <=> D-Ribulose 5-phosphate. D-Ribulose 5-phosphate + Formaldehyde <=> D-arabino-Hex-3-ulose 6-phosphate (R05338, EC 4.1.2.43). Catalysed by 3-hexulose-6-phosphate synthase / 6-phospho-3-hexuloisomerase: A3L12_06325.
(3) D-Ribulose 5-phosphate <=> D-Ribose 5-phosphate. D-Ribose 5-phosphate <=> D-Ribulose 5-phosphate (R01056, EC 5.3.1.6). Catalysed by ribose 5-phosphate isomerase A: A3L12_01075.

Further reactions
  D-Fructose 6-phosphate <=> alpha-D-Glucose 6-phosphate. alpha-D-Glucose 6-phosphate <=> D-Fructose 6-phosphate (R13199, EC 5.3.1.9). Catalysed by glucose-6-phosphate isomerase, archaeal: A3L12_01830.
  alpha-D-Glucose 6-phosphate <=> beta-D-Glucose 6-phosphate (R02739, EC 5.3.1.9). Catalysed by glucose-6-phosphate isomerase, archaeal: A3L12_01830.
  D-Fructose 1,6-bisphosphate <=> D-Glyceraldehyde 3-phosphate. D-Fructose 1,6-bisphosphate <=> Glycerone phosphate + D-Glyceraldehyde 3-phosphate (R01068, EC 4.1.2.13). Catalysed by fructose 1,6-bisphosphate aldolase/phosphatase: A3L12_04115; fructose-bisphosphate aldolase, class I: A3L12_07320.
  D-Ribose 5-phosphate <=> 5-Phospho-alpha-D-ribose 1-diphosphate. ATP + D-Ribose 5-phosphate <=> AMP + 5-Phospho-alpha-D-ribose 1-diphosphate (R01049, EC 2.7.6.1). Catalysed by ribose-phosphate pyrophosphokinase: A3L12_03730.
  D-Glyceraldehyde => D-Glycerate. D-Glyceraldehyde + H2O + Oxidized ferredoxin <=> D-Glycerate + H+ + Reduced ferredoxin (R08571, EC 1.2.7.5). Catalysed by aldehyde:ferredoxin oxidoreductase: A3L12_07450, A3L12_07845.
  D-Fructose 1,6-bisphosphate => D-Fructose 6-phosphate. D-Fructose 1,6-bisphosphate + H2O <=> D-Fructose 6-phosphate + Orthophosphate (R00762, EC 3.1.3.11). Catalysed by fructose 1,6-bisphosphate aldolase/phosphatase: A3L12_04115.
  D-Fructose 6-phosphate => D-Fructose 1,6-bisphosphate. ADP + D-Fructose 6-phosphate <=> AMP + D-Fructose 1,6-bisphosphate (R05805, EC 2.7.1.146). Catalysed by ADP-dependent phosphofructokinase/glucokinase: A3L12_01825, A3L12_06865.
  alpha-D-Glucose 6-phosphate <=> beta-D-Fructose 6-phosphate (R02740, EC 5.3.1.9). Catalysed by glucose-6-phosphate isomerase, archaeal: A3L12_01830.
  D-Glycerate => 2-Phospho-D-glycerate. D-Glycerate + ATP <=> 2-Phospho-D-glycerate + ADP (R08572, EC 2.7.1.165). Catalysed by glycerate 2-kinase: A3L12_01480.
  alpha-D-Ribose 1-phosphate <=> D-Ribose 5-phosphate (R01057, EC 5.4.2.2, 5.4.2.7). Catalysed by phosphomannomutase / phosphoglucomutase: A3L12_01800; phosphopentomutase: A3L12_02615.
  2-Deoxy-D-ribose 1-phosphate <=> 2-Deoxy-D-ribose 5-phosphate (R02749, EC 5.4.2.7). Catalysed by phosphopentomutase: A3L12_02615.
  2-Deoxy-D-ribose 5-phosphate <=> D-Glyceraldehyde 3-phosphate. 2-Deoxy-D-ribose 5-phosphate <=> D-Glyceraldehyde 3-phosphate + Acetaldehyde (R01066, EC 4.1.2.4). Catalysed by deoxyribose-phosphate aldolase: A3L12_04570.
  D-Ribose 1,5-bisphosphate <=> D-Ribulose 1,5-bisphosphate (R10555, EC 5.3.1.29). Catalysed by ribose 1,5-bisphosphate isomerase: A3L12_02280.
  alpha-D-Ribose 1-phosphate => D-Ribose 1,5-bisphosphate. ADP + alpha-D-Ribose 1-phosphate <=> AMP + D-Ribose 1,5-bisphosphate (R11535, EC 2.7.1.212). Catalysed by alpha-D-ribose-1-phosphate 5-kinase (ADP): A3L12_04075.

Modules complete in this genome
  PRPP biosynthesis, ribose-5P => PRPP (M00005)
  Pentose phosphate pathway, archaea, fructose-6P => ribose-5P (M00580)
  Pentose bisphosphate pathway (nucleoside degradation), archaea, nucleoside/NMP => 3-PGA/glycerone phosphate (M00968)
